Cardiolipin Biosynthesis CL(i-12:0/i-15:0/a-15:0/i-22:0) (SMP0052084, PW052992)

Organism: Homo sapiens
Category: Disease

Summary:
Cardiolipin (CL) is an important component of the inner mitochondrial membrane where it constitutes about 20% of the total lipid composition. It is essential for the optimal function of numerous enzymes that are involved in mitochondrial energy metabolism. (Wikipedia) Cardiolipin biosynthesis occurs mainly in the mitochondria, but there also exists an alternative synthesis route for CDP-diacylglycerol that takes place in the endoplasmic reticulum. This second route may supplement this pathway. All membrane-localized enzymes are coloured dark green in the image. First, dihydroxyacetone phosphate (or glycerone phosphate) from glycolysis is used by the cytosolic enzyme glycerol-3-phosphate dehydrogenase [NAD(+)] to synthesize sn-glycerol 3-phosphate. Second, the mitochondrial outer membrane enzyme glycerol-3-phosphate acyltransferase esterifies an acyl-group to the sn-1 position of sn-glycerol 3-phosphate to form 1-acyl-sn-glycerol 3-phosphate (lysophosphatidic acid or LPA). Third, the enzyme 1-acyl-sn-glycerol-3-phosphate acyltransferase converts LPA into phosphatidic acid (PA or 1,2-diacyl-sn-glycerol 3-phosphate) by esterifying an acyl-group to the sn-2 position of the glycerol backbone. PA is then transferred to the inner mitochondrial membrane to continue cardiolipin synthesis. Fourth, magnesium-dependent phosphatidate cytidylyltransferase catalyzes the conversion of PA into CDP-diacylglycerol. Fifth, CDP-diacylglycerol--glycerol-3-phosphate 3-phosphatidyltransferase synthesizes phosphatidylglycerophosphate (PGP). Sixth, phosphatidylglycerophosphatase and protein-tyrosine phosphatase dephosphorylates PGP to form phosphatidylglycerol (PG). Last, cardiolipin synthase catalyzes the synthesis of cardiolipin by transferring a phosphatidyl group from a second CDP-diacylglycerol to PG. It requires a divalent metal cation cofactor. Newly synthesized cardiolipins undergo remodeling, a process carried out by the enzyme tafazzin. A mutated tafazzin gene disrupts this post-synthetic remodeling and causes Barth syndrome (BTHS), an X-linked human disease (PMID: 16973164). BTHS patients seem to lack acyl specificity and consequently, many potential cardiolipin species can exist (PMID: 16226238).

Proteins:
Phosphatidate cytidylyltransferase 2 (CDS2, O95674); Cardiolipin synthase (CRLS1, Q9UJA2); CDP-diacylglycerol--glycerol-3-phosphate 3-phosphatidyltransferase, mitochondrial (PGS1, Q32NB8); Glycerol-3-phosphate acyltransferase 1, mitochondrial (GPAM, Q9HCL2); Glycerol-3-phosphate dehydrogenase [NAD(+)], cytoplasmic (GPD1, P21695); Phosphatidylglycerophosphatase and protein-tyrosine phosphatase 1 (PTPMT1, Q8WUK0); 1-acyl-sn-glycerol-3-phosphate acyltransferase epsilon (AGPAT5, Q9NUQ2)

Metabolites:
CDP-DG(a-15:0/i-22:0); CDP-DG(i-12:0/i-15:0); CL(i-12:0/i-15:0/a-15:0/i-22:0); Coenzyme A; Cytidine monophosphate; Cytidine triphosphate; Dihydroxyacetone phosphate; Glycerol 3-phosphate; Hydrogen Ion; Isododecanoyl-CoA; Isopentadecanoyl-CoA; LPA(i-12:0/0:0); NAD; NADH; PA(i-12:0/i-15:0); PG(i-12:0/i-15:0); PGP(i-12:0/i-15:0); Phosphate; Pyrophosphate; Water

Reactions and transport:
1. NADH + Dihydroxyacetone phosphate + Hydrogen Ion => NAD + Glycerol 3-phosphate; catalyst: Glycerol-3-phosphate dehydrogenase [NAD(+)], cytoplasmic (GPD1)
2. Isododecanoyl-CoA + Glycerol 3-phosphate => Coenzyme A + LPA(i-12:0/0:0); catalyst: Glycerol-3-phosphate acyltransferase 1, mitochondrial (GPAM)
3. LPA(i-12:0/0:0) + Isopentadecanoyl-CoA => Coenzyme A + PA(i-12:0/i-15:0); catalyst: 1-acyl-sn-glycerol-3-phosphate acyltransferase epsilon (AGPAT5)
4. Cytidine triphosphate + PA(i-12:0/i-15:0) => Pyrophosphate + CDP-DG(i-12:0/i-15:0); catalyst: Phosphatidate cytidylyltransferase 2 (CDS2); EC 2.7.7.41
5. Glycerol 3-phosphate + CDP-DG(i-12:0/i-15:0) => PGP(i-12:0/i-15:0) + Cytidine monophosphate; catalyst: CDP-diacylglycerol--glycerol-3-phosphate 3-phosphatidyltransferase, mitochondrial (PGS1); EC 2.7.8.5
6. PGP(i-12:0/i-15:0) + Water => PG(i-12:0/i-15:0) + Phosphate; catalyst: Phosphatidylglycerophosphatase and protein-tyrosine phosphatase 1 (PTPMT1)
7. CDP-DG(a-15:0/i-22:0) + PG(i-12:0/i-15:0) => Cytidine monophosphate + CL(i-12:0/i-15:0/a-15:0/i-22:0); catalyst: Cardiolipin synthase (CRLS1)

Linked pathways:
Glycolysis via Dihydroxyacetone phosphate

References:
PMID 16678169, PMID 21173190, PMID 22409430, PMID 18238778, PMID 16460752, PMID 24549054, PMID 7772607, PMID 14702039, PMID 17974005